Murein Biosynthesis in Escherichia coli str. K-12 substr. MG1655
Subsystem of Eco_iAF1260 (opencobra/cobratoolbox), a genome-scale metabolic model of Escherichia coli str. K-12 substr. MG1655. It holds 15 reactions and 9 genes.

1. murein polymerizing transglycosylase (MPTG)
   2 Undecaprenyl diphospho N acetylmuramoyl N acetylglucosamine L ala D glu meso 2 6 diaminopimeloyl D ala D ala [cytosol] => 2 H [cytosol] + two linked disacharide pentapeptide murein units uncrosslinked middle of chain [periplasm] + 2 Undecaprenyl_diphosphate [cytosol]
   Genes: pbpC or mrcB or mrcA

2. murein crosslinking transpeptidase 1A A2pm D ala periplasm (MCTP1App)
   two linked disacharide pentapeptide murein units uncrosslinked middle of chain => D_Alanine + two disacharide linked murein units pentapeptide crosslinked tetrapeptide A2pm D ala middle of chain  (periplasm)
   Genes: ftsI or mrdA or mrcB or mrcA

3. murein D D carboxypeptidase murein5px4p periplasm (MDDCP1pp), EC 3.4.16.4
   H2O + two disacharide linked murein units pentapeptide crosslinked tetrapeptide A2pm D ala middle of chain => D_Alanine + two disacharide linked murein units tetrapeptide corsslinked tetrapeptide A2pm D ala middle of chain  (periplasm)
   Genes: dacA or dacB or dacC or dacD

4. murein L D carboxypeptidase murein5px4p periplasm (MLDCP1App), EC 3.4.17.13
   H2O + two disacharide linked murein units pentapeptide crosslinked tetrapeptide A2pm D ala middle of chain => D Alanyl D alanine + two disacharide linked murein units tripeptide crosslinked tetrapeptide A2pm D ala middle of chain  (periplasm)

5. murein crosslinking transpeptidase 1B A2pm A2pm periplasm (MCTP1Bpp)
   two linked disacharide pentapeptide murein units uncrosslinked middle of chain => D Alanyl D alanine + two disacharide linked murein units pentapeptide corsslinked tripeptide A2pm A2pm middle of chain  (periplasm)
   Genes: mrcB or mrcA

6. murein L D carboxypeptidase murein5px3p periplasm (MLDCP3App), EC 3.4.17.13
   H2O + two disacharide linked murein units pentapeptide corsslinked tripeptide A2pm A2pm middle of chain => D Alanyl D alanine + two disacharide linked murein units tripeptide crosslinked tripeptide A2pm A2pm middle of chain  (periplasm)

7. murein D D carboxypeptidase murein5p5p periplasm (MDDCP3pp), EC 3.4.16.4
   H2O + two linked disacharide pentapeptide murein units uncrosslinked middle of chain => D_Alanine + two linked disacharide pentapeptide and tetrapeptide murein units uncrosslinked middle of chain  (periplasm)
   Genes: dacA or dacB or dacC or dacD

8. murein D D carboxypeptidase murein5p4p periplasm (MDDCP4pp), EC 3.4.16.4
   H2O + two linked disacharide pentapeptide and tetrapeptide murein units uncrosslinked middle of chain => D_Alanine + two linked disacharide tetrapeptide murein units uncrosslinked middle of chain  (periplasm)
   Genes: dacA or dacB or dacC or dacD

9. murein L D carboxypeptidase murein4p4p periplasm (MLDCP1Bpp), EC 3.4.17.13
   H2O + two linked disacharide tetrapeptide murein units uncrosslinked middle of chain => D_Alanine + two linked disacharide tetrapeptide and tripeptide murein units uncrosslinked middle of chain  (periplasm)

10. murein L D carboxypeptidase murein4p3p periplasm (MLDCP2Bpp), EC 3.4.17.13
   H2O + two linked disacharide tetrapeptide and tripeptide murein units uncrosslinked middle of chain => D_Alanine + two linked disacharide tripeptide murein units uncrosslinked middle of chain  (periplasm)

11. murein L D carboxypeptidase murein5p5p periplasm (MLDCP2App), EC 3.4.17.13
   H2O + two linked disacharide pentapeptide murein units uncrosslinked middle of chain => D Alanyl D alanine + two linked disacharide pentapeptide and tripeptide murein units uncrosslinked middle of chain  (periplasm)

12. murein D D carboxypeptidase murein5p3p periplasm (MDDCP5pp), EC 3.4.16.4
   H2O + two linked disacharide pentapeptide and tripeptide murein units uncrosslinked middle of chain => D_Alanine + two linked disacharide tetrapeptide and tripeptide murein units uncrosslinked middle of chain  (periplasm)
   Genes: dacA or dacB or dacC or dacD

13. murein polymerizing transglycosylase 2 three linked units (MPTG2)
   two linked disacharide pentapeptide murein units uncrosslinked middle of chain [periplasm] + Undecaprenyl diphospho N acetylmuramoyl N acetylglucosamine L ala D glu meso 2 6 diaminopimeloyl D ala D ala [cytosol] => H [cytosol] + three linked disacharide pentapeptide murein units uncrosslinked middle of chain [periplasm] + Undecaprenyl_diphosphate [cytosol]
   Genes: mrcB or pbpC or mrcA

14. murein crosslinking transpeptidase 1A A2pm D ala periplasm (MCTP2App)
   three linked disacharide pentapeptide murein units uncrosslinked middle of chain => 2 D_Alanine + three disacharide linked murein units pentapeptide crosslinked tetrapeptide A2pm D ala tetrapeptide corsslinked tetrapeptide A2pm D ala middle of chain  (periplasm)
   Genes: ftsI or mrdA or mrcA or mrcB

15. murein D D carboxypeptidase murein5px4px4p periplasm (MDDCP2pp), EC 3.4.16.4
   H2O + three disacharide linked murein units pentapeptide crosslinked tetrapeptide A2pm D ala tetrapeptide corsslinked tetrapeptide A2pm D ala middle of chain => D_Alanine + three disacharide linked murein units tetrapeptide crosslinked tetrapeptide A2pm D ala tetrapeptide corsslinked tetrapeptide A2pm D ala middle of chain  (periplasm)
   Genes: dacA or dacB or dacC or dacD